KBase model GCF_001443605.1: Glycerophospholipid metabolism
Organism: Salinivirga cyanobacteriivorans
75 reactions and 7 genes.
The model file names no subsystems; reactions are grouped by the subsystem or pathway that their identifiers have in BiGG, VMH, KEGG or MetaCyc, so a group may be only a fragment of its pathway.

reaction | equation | compartment | EC | gene rule | PMID
rxn08807_c0: Lysophospholipase L1 (2-acylglycerophosphoethanolamine, n-C16:1) (periplasm) | H2O + 1-Acyl-sn-glycero-3-phosphoethanolamine hexadec-9-enoyl <-> H+ + Glycerophosphoethanolamine + hexadecenoate | cytosol | 3.1.1.5 | L21SP5_RS11700 | -
rxn08838_c0: Lysophospholipase L2 (2-acylglycerophosphoethanolamine, n-C12:0) | H2O + 2-Acyl-sn-glycero-3-phosphoethanolamine dodecanoyl <-> H+ + Glycerophosphoethanolamine + ddca | cytosol | 3.1.1.5 | L21SP5_RS11700 | -
rxn08809_c0: Lysophospholipase L1 (2-acylglycerophosphoethanolamine, n-C18:1) (periplasm) | H2O + L-2-Lysophosphatidylethanolamine <-> H+ + Glycerophosphoethanolamine + octadecenoate | cytosol | 3.1.1.5 | L21SP5_RS11700 | -
rxn08841_c0: Lysophospholipase L2 (2-acylglycerophosphoethanolamine, n-C16:0) | H2O + 2-Acyl-sn-glycero-3-phosphoethanolamine (n-C16:0) <-> H+ + Palmitate + Glycerophosphoethanolamine | cytosol | 3.1.1.5 | L21SP5_RS11700 | -
rxn08799_c0: Lysophospholipase L1 (2-acylglycerophosphotidate, n-C16:0) (periplasm) | H2O + 1-hexadecanoyl-sn-glycerol 3-phosphate <-> 2 H+ + Glycerol-3-phosphate + Palmitate | cytosol | 3.1.1.5 | L21SP5_RS11700 | -
rxn08817_c0: Lysophospholipase L2 (2-acylglycerophosphotidate, n-C12:0) | H2O + 2-dodecanoyl-sn-glycerol 3-phosphate <-> 2 H+ + Glycerol-3-phosphate + ddca | cytosol | 3.1.1.5 | L21SP5_RS11700 | -
rxn08796_c0: Lysophospholipase L1 (2-acylglycerophosphotidate, n-C12:0) (periplasm) | H2O + 1-dodecanoyl-sn-glycerol 3-phosphate <-> H+ + Glycerol-3-phosphate + ddca | cytosol | 3.1.1.5 | L21SP5_RS11700 | -
rxn08823_c0: Lysophospholipase L2 (2-acylglycerophosphotidate, n-C18:1) | H2O + 2-octadec-11-enoyl-sn-glycerol 3-phosphate <-> 2 H+ + Glycerol-3-phosphate + octadecenoate | cytosol | 3.1.1.5 | L21SP5_RS11700 | -
rxn08802_c0: Lysophospholipase L1 (2-acylglycerophosphotidate, n-C18:1) (periplasm) | H2O + 1-octadec-11-enoyl-sn-glycerol 3-phosphate <-> 2 H+ + Glycerol-3-phosphate + octadecenoate | cytosol | 3.1.1.5 | L21SP5_RS11700 | -
rxn00612_c0: sn-Glycerol-3-phosphate:NADP+ 2-oxidoreductase | NADP + Glycerol-3-phosphate <-> NADPH + H+ + Glycerone-phosphate | cytosol | 1.1.1.94 | L21SP5_RS05650 | -
rxn00611_c0: sn-Glycerol-3-phosphate:NAD+ 2-oxidoreductase | NAD + Glycerol-3-phosphate <-> NADH + H+ + Glycerone-phosphate | cytosol | 1.1.1.8, 1.1.1.94 | L21SP5_RS05650 | -
rxn08551_c0: glycerol-3-phosphate acyltransferase (C18:0) | H+ + Glycerol-3-phosphate + Octadecanoyl-ACP -> ACP + 1-octadecanoyl-sn-glycerol 3-phosphate | cytosol | 2.3.1.15 | L21SP5_RS00125 and L21SP5_RS10055 | -
rxn08801_c0: Lysophospholipase L1 (2-acylglycerophosphotidate, n-C18:0) (periplasm) | H2O + 1-octadecanoyl-sn-glycerol 3-phosphate <-> H+ + Glycerol-3-phosphate + ocdca | cytosol | 3.1.1.5 | L21SP5_RS11700 | -
rxn08822_c0: Lysophospholipase L2 (2-acylglycerophosphotidate, n-C18:0) | H2O + 2-octadecanoyl-sn-glycerol 3-phosphate <-> 2 H+ + Glycerol-3-phosphate + ocdca | cytosol | 3.1.1.5 | L21SP5_RS11700 | -
rxn08821_c0: Lysophospholipase L2 (2-acylglycerophosphotidate, n-C16:1) | H2O + 2-hexadec-9-enoyl-sn-glycerol 3-phosphate <-> 2 H+ + Glycerol-3-phosphate + hexadecenoate | cytosol | 3.1.1.5 | L21SP5_RS11700 | -
rxn08546_c0: glycerol-3-phosphate acyltransferase (C12:0) | Glycerol-3-phosphate + Dodecanoyl-ACP -> ACP + 1-dodecanoyl-sn-glycerol 3-phosphate | cytosol | 2.3.1.15 | L21SP5_RS00125 and L21SP5_RS10055 | -
rxn08820_c0: Lysophospholipase L2 (2-acylglycerophosphotidate, n-C16:0) | H2O + 2-hexadecanoyl-sn-glycerol 3-phosphate <-> 2 H+ + Glycerol-3-phosphate + Palmitate | cytosol | 3.1.1.5 | L21SP5_RS11700 | -
rxn08547_c0: glycerol-3-phosphate acyltransferase (C14:0) | Glycerol-3-phosphate + Myristoyl-ACP -> ACP + 1-tetradecanoyl-sn-glycerol 3-phosphate | cytosol | 2.3.1.15 | L21SP5_RS00125 and L21SP5_RS10055 | -
rxn08797_c0: Lysophospholipase L1 (2-acylglycerophosphotidate, n-C14:0) (periplasm) | H2O + 1-tetradecanoyl-sn-glycerol 3-phosphate <-> H+ + Glycerol-3-phosphate + Myristic acid | cytosol | 3.1.1.5 | L21SP5_RS11700 | -
rxn08552_c0: glycerol-3-phosphate acyltransferase (C18:1) | 2 H+ + Glycerol-3-phosphate + Octadecenoyl-ACP -> ACP + 1-octadec-11-enoyl-sn-glycerol 3-phosphate | cytosol | 2.3.1.15 | L21SP5_RS00125 and L21SP5_RS10055 | -
rxn08818_c0: Lysophospholipase L2 (2-acylglycerophosphotidate, n-C14:0) | H2O + 2-tetradecanoyl-sn-glycerol 3-phosphate <-> 2 H+ + Glycerol-3-phosphate + Myristic acid | cytosol | 3.1.1.5 | L21SP5_RS11700 | -
rxn08548_c0: glycerol-3-phosphate acyltransferase (C14:1) | 2 H+ + Glycerol-3-phosphate + Tetradecenoyl-ACP -> ACP + 1-tetradec-7-enoyl-sn-glycerol 3-phosphate | cytosol | 2.3.1.15 | L21SP5_RS00125 and L21SP5_RS10055 | -
rxn08798_c0: Lysophospholipase L1 (2-acylglycerophosphotidate, n-C14:1) (periplasm) | H2O + 1-tetradec-7-enoyl-sn-glycerol 3-phosphate -> 2 H+ + Glycerol-3-phosphate + tetradecenoate | cytosol | 3.1.1.5 | L21SP5_RS11700 | -
rxn08550_c0: glycerol-3-phosphate acyltransferase (C16:1) | 2 H+ + Glycerol-3-phosphate + Hexadecenoyl-ACP -> ACP + 1-hexadec-9-enoyl-sn-glycerol 3-phosphate | cytosol | 2.3.1.15 | L21SP5_RS00125 and L21SP5_RS10055 | -
rxn08800_c0: Lysophospholipase L1 (2-acylglycerophosphotidate, n-C16:1) (periplasm) | H2O + 1-hexadec-9-enoyl-sn-glycerol 3-phosphate <-> 2 H+ + Glycerol-3-phosphate + hexadecenoate | cytosol | 3.1.1.5 | L21SP5_RS11700 | -
rxn08549_c0: glycerol-3-phosphate acyltransferase (C16:0) | 2 H+ + Glycerol-3-phosphate + Palmitoyl-ACP -> ACP + 1-hexadecanoyl-sn-glycerol 3-phosphate | cytosol | 2.3.1.15 | L21SP5_RS00125 and L21SP5_RS10055 | -
rxn08669_c0: Glycerophosphodiester phosphodiesterase (Glycerophosphoglycerol) | H+ + Glycerol-3-phosphate + Glycerol -> H2O + Glycerophosphoglycerol | cytosol | 3.1.4.46 | - | -
rxn08814_c0: Lysophospholipase L1 (2-acylglycerophosphoglycerol, n-C16:1) (periplasm) | H2O + 1-Acyl-sn-glycero-3-phosphoglycerol hexadec-9-enoyl <-> H+ + Glycerophosphoglycerol + hexadecenoate | cytosol | 3.1.1.5 | L21SP5_RS11700 | -
rxn08845_c0: Lysophospholipase L2 (2-acylglycerophosphoglycerol, n-C12:0) | H2O + 2-Acyl-sn-glycero-3-phosphoglycerol dodecanoyl <-> H+ + ddca + Glycerophosphoglycerol | cytosol | 3.1.1.5 | L21SP5_RS11700 | -
rxn08803_c0: Lysophospholipase L1 (2-acylglycerophosphoethanolamine, n-C12:0) (periplasm) | H2O + 1-Acyl-sn-glycero-3-phosphoethanolamine dodecanoyl <-> H+ + Glycerophosphoethanolamine + ddca | cytosol | 3.1.1.5 | L21SP5_RS11700 | -
rxn08844_c0: Lysophospholipase L2 (2-acylglycerophosphoethanolamine, n-C18:1) | H2O + 2-Acyl-sn-glycero-3-phosphoethanolamine octadec-11-enoyl <-> H+ + Glycerophosphoethanolamine + octadecenoate | cytosol | 3.1.1.5 | L21SP5_RS11700 | -
rxn08839_c0: Lysophospholipase L2 (2-acylglycerophosphoethanolamine, n-C14:0) | H2O + 2-Acyl-sn-glycero-3-phosphoethanolamine tetradecanoyl <-> H+ + Glycerophosphoethanolamine + Myristic acid | cytosol | 3.1.1.5 | L21SP5_RS11700 | -
rxn08843_c0: Lysophospholipase L2 (2-acylglycerophosphoethanolamine, n-C18:0) | H2O + 2-Acyl-sn-glycero-3-phosphoethanolamine (n-C18:0) <-> H+ + Glycerophosphoethanolamine + ocdca | cytosol | 3.1.1.5 | L21SP5_RS11700 | -
rxn08804_c0: Lysophospholipase L1 (2-acylglycerophosphoethanolamine, n-C14:0) (periplasm) | H2O + 1-Acyl-sn-glycero-3-phosphoethanolamine tetradecanoyl <-> H+ + Glycerophosphoethanolamine + Myristic acid | cytosol | 3.1.1.5 | L21SP5_RS11700 | -
rxn08806_c0: Lysophospholipase L1 (2-acylglycerophosphoethanolamine, n-C16:0) (periplasm) | H2O + 1-Acyl-sn-glycero-3-phosphoethanolamine hexadecanoyl <-> H+ + Palmitate + Glycerophosphoethanolamine | cytosol | 3.1.1.5 | L21SP5_RS11700 | -
rxn08813_c0: Lysophospholipase L1 (2-acylglycerophosphoglycerol, n-C16:0) (periplasm) | H2O + 1-Acyl-sn-glycero-3-phosphoglycerol hexadecanoyl <-> H+ + Palmitate + Glycerophosphoglycerol | cytosol | 3.1.1.5 | L21SP5_RS11700 | -
rxn08848_c0: Lysophospholipase L2 (2-acylglycerophosphoglycerol, n-C16:0) | H2O + 2-Acyl-sn-glycero-3-phosphoglycerol hexadecanoyl <-> H+ + Palmitate + Glycerophosphoglycerol | cytosol | 3.1.1.5 | L21SP5_RS11700 | -
rxn08815_c0: Lysophospholipase L1 (2-acylglycerophosphoglycerol, n-C18:0) (periplasm) | H2O + 1-Acyl-sn-glycero-3-phosphoglycerol octadecanoyl <-> H+ + ocdca + Glycerophosphoglycerol | cytosol | 3.1.1.5 | L21SP5_RS11700 | -
rxn08850_c0: Lysophospholipase L2 (2-acylglycerophosphoglycerol, n-C18:0) | H2O + 2-Acyl-sn-glycero-3-phosphoglycerol octadecanoyl <-> H+ + ocdca + Glycerophosphoglycerol | cytosol | 3.1.1.5 | L21SP5_RS11700 | -
rxn09128_c0: Phospholipase A1 (phosphatidate, n-C18:0) (periplasm) | H+ + ocdca + 2-octadecanoyl-sn-glycerol 3-phosphate -> H2O + 1,2-dioctadecanoyl-sn-glycerol 3-phosphate | cytosol | 3.1.1.32 | - | -
rxn08311_c0: CDP-diacylglycerol synthetase (n-C18:0) | CTP + 1,2-dioctadecanoyl-sn-glycerol 3-phosphate <-> PPi + H+ + CDP-1,2-dioctadecanoylglycerol | cytosol | 2.7.7.41 | L21SP5_RS06410 | -
rxn09210_c0: Phosphatidylserine syntase (n-C18:0) | L-Serine + CDP-1,2-dioctadecanoylglycerol -> CMP + 2 H+ + phosphatidylserine dioctadecanoyl | cytosol | 2.7.8.8 | L21SP5_RS08810 | -
rxn09202_c0: Phosphatidylserine decarboxylase (n-C18:0) | 2 H+ + phosphatidylserine dioctadecanoyl <-> CO2 + phosphatidylethanolamine dioctadecanoyl | cytosol | 4.1.1.65 | L21SP5_RS06405 | -
rxn09163_c0: Phospholipase A2 (phosphatidylglycerol, n-C18:0) (periplasm) | H+ + ocdca + 1-Acyl-sn-glycero-3-phosphoglycerol octadecanoyl -> H2O + Phosphatidylglycerol dioctadecanoyl | cytosol | 3.1.1.4 | - | -
rxn08812_c0: Lysophospholipase L1 (2-acylglycerophosphoglycerol, n-C14:1) (periplasm) | H2O + 1-Acyl-sn-glycero-3-phosphoglycerol tetradec-7-enoyl <-> H+ + Glycerophosphoglycerol + tetradecenoate | cytosol | 3.1.1.5 | L21SP5_RS11700 | -
rxn08846_c0: Lysophospholipase L2 (2-acylglycerophosphoglycerol, n-C14:0) | H2O + 2-Acyl-sn-glycero-3-phosphoglycerol tetradecanoyl <-> H+ + Glycerophosphoglycerol + Myristic acid | cytosol | 3.1.1.5 | L21SP5_RS11700 | -
rxn08851_c0: Lysophospholipase L2 (2-acylglycerophosphoglycerol, n-C18:1) | H2O + 2-Acyl-sn-glycero-3-phosphoglycerol octadec-11-enoyl <-> H+ + Glycerophosphoglycerol + octadecenoate | cytosol | 3.1.1.5 | L21SP5_RS11700 | -
rxn08810_c0: Lysophospholipase L1 (2-acylglycerophosphoglycerol, n-C12:0) (periplasm) | H2O + 1-Acyl-sn-glycero-3-phosphoglycerol dodecanoyl <-> H+ + ddca + Glycerophosphoglycerol | cytosol | 3.1.1.5 | L21SP5_RS11700 | -
rxn08811_c0: Lysophospholipase L1 (2-acylglycerophosphoglycerol, n-C14:0) (periplasm) | H2O + 1-Acyl-sn-glycero-3-phosphoglycerol tetradecanoyl <-> H+ + Glycerophosphoglycerol + Myristic acid | cytosol | 3.1.1.5 | L21SP5_RS11700 | -
rxn08816_c0: Lysophospholipase L1 (2-acylglycerophosphoglycerol, n-C18:1) (periplasm) | H2O + 1-Acyl-sn-glycero-3-phosphoglycerol octadec-11-enoyl <-> H+ + Glycerophosphoglycerol + octadecenoate | cytosol | 3.1.1.5 | L21SP5_RS11700 | -
rxn08849_c0: Lysophospholipase L2 (2-acylglycerophosphoglycerol, n-C16:1) | H2O + 2-Acyl-sn-glycero-3-phosphoglycerol hexadec-9-enoyl <-> H+ + Glycerophosphoglycerol + hexadecenoate | cytosol | 3.1.1.5 | L21SP5_RS11700 | -
rxn08842_c0: Lysophospholipase L2 (2-acylglycerophosphoethanolamine, n-C16:1) | H2O + 2-Acyl-sn-glycero-3-phosphoethanolamine hexadec-9-enoyl <-> H+ + Glycerophosphoethanolamine + hexadecenoate | cytosol | 3.1.1.5 | L21SP5_RS11700 | -
rxn08805_c0: Lysophospholipase L1 (2-acylglycerophosphoethanolamine, n-C14:1) (periplasm) | H2O + 1-Acyl-sn-glycero-3-phosphoethanolamine tetradec-7-enoyl <-> H+ + Glycerophosphoethanolamine + tetradecenoate | cytosol | 3.1.1.5 | L21SP5_RS11700 | -
rxn08308_c0: CDP-diacylglycerol synthetase (n-C14:1) | CTP + 1,2-ditetradec-7-enoyl-sn-glycerol 3-phosphate <-> PPi + H+ + CDP-1,2-ditetradec-7-enoylglycerol | cytosol | 2.7.7.41 | L21SP5_RS06410 | -
rxn09207_c0: Phosphatidylserine syntase (n-C14:1) | L-Serine + CDP-1,2-ditetradec-7-enoylglycerol -> CMP + 2 H+ + phosphatidylserine ditetradec-7-enoyl | cytosol | 2.7.8.8 | L21SP5_RS08810 | -
rxn09199_c0: Phosphatidylserine decarboxylase (n-C14:1) | 2 H+ + phosphatidylserine ditetradec-7-enoyl <-> CO2 + phosphatidylethanolamine ditetradec-7-enoyl | cytosol | 4.1.1.65 | L21SP5_RS06405 | -
rxn08306_c0: CDP-diacylglycerol synthetase (n-C12:0) | CTP + 1,2-didodecanoyl-sn-glycerol 3-phosphate <-> PPi + H+ + CDP-1,2-didodecanoylglycerol | cytosol | 2.7.7.41 | L21SP5_RS06410 | -
rxn09205_c0: Phosphatidylserine syntase (n-C12:0) | L-Serine + CDP-1,2-didodecanoylglycerol -> CMP + 2 H+ + phosphatidylserine didodecanoyl | cytosol | 2.7.8.8 | L21SP5_RS08810 | -
rxn09197_c0: Phosphatidylserine decarboxylase (n-C12:0) | 2 H+ + phosphatidylserine didodecanoyl <-> CO2 + phosphatidylethanolamine didodecanoyl | cytosol | 4.1.1.65 | L21SP5_RS06405 | -
rxn08310_c0: CDP-diacylglycerol synthetase (n-C16:1) | CTP + 1,2-dihexadec-9-enoyl-sn-glycerol 3-phosphate <-> PPi + H+ + CDP-1,2-dihexadec-9-enoylglycerol | cytosol | 2.7.7.41 | L21SP5_RS06410 | -
rxn09209_c0: Phosphatidylserine syntase (n-C16:1) | L-Serine + CDP-1,2-dihexadec-9-enoylglycerol -> CMP + 2 H+ + phosphatidylserine dihexadec-9-enoyl | cytosol | 2.7.8.8 | L21SP5_RS08810 | -
rxn09201_c0: Phosphatidylserine decarboxylase (n-C16:1) | 2 H+ + phosphatidylserine dihexadec-9-enoyl <-> CO2 + phosphatidylethanolamine dihexadec-9enoyl | cytosol | 4.1.1.65 | L21SP5_RS06405 | -
rxn08847_c0: Lysophospholipase L2 (2-acylglycerophosphoglycerol, n-C14:1) | H2O + 2-Acyl-sn-glycero-3-phosphoglycerol tetradec-7-enoyl -> H+ + Glycerophosphoglycerol + tetradecenoate | cytosol | 3.1.1.5 | L21SP5_RS11700 | -
rxn08840_c0: Lysophospholipase L2 (2-acylglycerophosphoethanolamine, n-C14:1) | H2O + 2-Acyl-sn-glycero-3-phosphoethanolamine tetradec-7-enoyl -> H+ + Glycerophosphoethanolamine + tetradecenoate | cytosol | 3.1.1.5 | L21SP5_RS11700 | -
rxn08312_c0: CDP-diacylglycerol synthetase (n-C18:1) | CTP + 1,2-dioctadec-11-enoyl-sn-glycerol 3-phosphate <-> PPi + H+ + CDP-1,2-dioctadec-11-enoylglycerol | cytosol | 2.7.7.41 | L21SP5_RS06410 | -
rxn09211_c0: Phosphatidylserine syntase (n-C18:1) | L-Serine + CDP-1,2-dioctadec-11-enoylglycerol -> CMP + 2 H+ + phosphatidylserine dioctadec-11-enoyl | cytosol | 2.7.8.8 | L21SP5_RS08810 | -
rxn09203_c0: Phosphatidylserine decarboxylase (n-C18:1) | 2 H+ + phosphatidylserine dioctadec-11-enoyl <-> CO2 + phosphatidylethanolamine dioctadec-11-enoyl | cytosol | 4.1.1.65 | L21SP5_RS06405 | -
rxn08309_c0: CDP-diacylglycerol synthetase (n-C16:0) | CTP + 1,2-dihexadecanoyl-sn-glycerol 3-phosphate <-> PPi + H+ + CDP-1,2-dihexadecanoylglycerol | cytosol | 2.7.7.41 | L21SP5_RS06410 | -
rxn09208_c0: Phosphatidylserine syntase (n-C16:0) | L-Serine + CDP-1,2-dihexadecanoylglycerol -> CMP + 2 H+ + phosphatidylserine dihexadecanoyl | cytosol | 2.7.8.8 | L21SP5_RS08810 | -
rxn09200_c0: Phosphatidylserine decarboxylase (n-C16:0) | 2 H+ + phosphatidylserine dihexadecanoyl <-> CO2 + phosphatidylethanolamine dihexadecanoyl | cytosol | 4.1.1.65 | L21SP5_RS06405 | -
rxn08808_c0: Lysophospholipase L1 (2-acylglycerophosphoethanolamine, n-C18:0) (periplasm) | H2O + H+ + L-2-Lysophosphatidylethanolamine -> Glycerophosphoethanolamine + ocdca | cytosol | 3.1.1.5 | L21SP5_RS11700 | -
rxn08819_c0: Lysophospholipase L2 (2-acylglycerophosphotidate, n-C14:1) | H2O + 2-tetradec-7-enoyl-sn-glycerol 3-phosphate -> 2 H+ + Glycerol-3-phosphate + tetradecenoate | cytosol | 3.1.1.5 | L21SP5_RS11700 | -
rxn08307_c0: CDP-diacylglycerol synthetase (n-C14:0) | CTP + 1,2-ditetradecanoyl-sn-glycerol 3-phosphate <-> PPi + H+ + CDP-1,2-ditetradecanoylglycerol | cytosol | 2.7.7.41 | L21SP5_RS06410 | -
rxn09206_c0: Phosphatidylserine syntase (n-C14:0) | L-Serine + CDP-1,2-ditetradecanoylglycerol -> CMP + 2 H+ + phosphatidylserine ditetradecanoyl | cytosol | 2.7.8.8 | L21SP5_RS08810 | -
rxn09198_c0: Phosphatidylserine decarboxylase (n-C14:0) | 2 H+ + phosphatidylserine ditetradecanoyl <-> CO2 + phosphatidylethanolamine ditetradecanoyl | cytosol | 4.1.1.65 | L21SP5_RS06405 | -